One subsystem of BPE_RA7 (Devlin-Moyer/macaw), a genome-scale metabolic model of an organism or community that the file does not name: 3 reactions and 3 genes.

1. indoleamine 2,3-dioxygenase;tryptophan dioxygenase;tryptophan 2,3-dioxygenase, EC 1.13.11.11, 1.13.11.52
   oxygen + L-tryptophan -> N-formylkynurenine  (system)
   Genes: BP1233

2. kynurenine formamidase;arylformamidase, EC 3.5.1.9
   N-formylkynurenine + H2O -> L-kynurenine + formate + H+  (system)
   Genes: BP0300

3. kynurenine hydrolase;kynureninase, EC 3.7.1.3
   L-kynurenine + H2O -> anthranilate + L-alanine + H+  (system)
   Genes: BP0553

Subsystem: L-tryptophan degradation I (via anthranilate)